Pathway: Thiamine metabolism - Streptococcus suis SS12 (serotype 1/2)
KEGG pathway suo00730
Organism: Streptococcus suis SS12 (serotype 1/2) (Prokaryotes > Bacteria > Bacilli > Streptococcus)
Projected from a reference pathway through KEGG orthologs, so not all of it need apply to this organism.
Class: Metabolism > Metabolism of cofactors and vitamins

## Thiamine salvage pathway, HMP/HET => TMP (module M00899, complete in this genome)
1. 5-(2-Hydroxyethyl)-4-methylthiazole => 4-Methyl-5-(2-phosphooxyethyl)thiazole. ATP + 5-(2-Hydroxyethyl)-4-methylthiazole <=> ADP + 4-Methyl-5-(2-phosphooxyethyl)thiazole (R04448, EC 2.7.1.50). Catalysed by hydroxyethylthiazole kinase: SSU12_0686.
2. New starting compound: 4-Amino-5-hydroxymethyl-2-methylpyrimidine => 4-Amino-2-methyl-5-(phosphooxymethyl)pyrimidine. ATP + 4-Amino-5-hydroxymethyl-2-methylpyrimidine <=> ADP + 4-Amino-2-methyl-5-(phosphooxymethyl)pyrimidine (R03471, EC 2.7.1.49). Catalysed by hydroxymethylpyrimidine/phosphomethylpyrimidine kinase: SSU12_0685.
3. 4-Amino-2-methyl-5-(phosphooxymethyl)pyrimidine => 4-Amino-5-hydroxymethyl-2-methylpyrimidine diphosphate. ATP + 4-Amino-2-methyl-5-(phosphooxymethyl)pyrimidine <=> ADP + 4-Amino-5-hydroxymethyl-2-methylpyrimidine diphosphate (R04509, EC 2.7.4.7). Catalysed by hydroxymethylpyrimidine/phosphomethylpyrimidine kinase: SSU12_0685.
4. 4-Amino-5-hydroxymethyl-2-methylpyrimidine diphosphate + 4-Methyl-5-(2-phosphooxyethyl)thiazole => Thiamin monophosphate. 4-Amino-5-hydroxymethyl-2-methylpyrimidine diphosphate + 4-Methyl-5-(2-phosphooxyethyl)thiazole <=> Diphosphate + Thiamin monophosphate (R03223, EC 2.5.1.3). Catalysed by thiamine-phosphate pyrophosphorylase: thiE (SSU12_0687).

## Further reactions
* Adenylyl-[sulfur-carrier protein] => Thiocarboxy-[sulfur-carrier protein]. [Enzyme]-S-sulfanylcysteine + Adenylyl-[sulfur-carrier protein] + Reduced acceptor <=> AMP + Thiocarboxy-[sulfur-carrier protein] + [Enzyme]-cysteine + Acceptor (R07461, EC 2.8.1.4). Catalysed by tRNA uracil 4-sulfurtransferase: SSU12_0724.
* 4-Amino-5-hydroxymethyl-2-methylpyrimidine diphosphate + 2-(2-Carboxy-4-methylthiazol-5-yl)ethyl phosphate => Thiamin monophosphate. 4-Amino-5-hydroxymethyl-2-methylpyrimidine diphosphate + 2-(2-Carboxy-4-methylthiazol-5-yl)ethyl phosphate <=> Thiamin monophosphate + Diphosphate + CO2 (R10712, EC 2.5.1.3). Catalysed by thiamine-phosphate pyrophosphorylase: thiE.
* Thiamin monophosphate => Thiamine. Thiamin monophosphate + H2O <=> Thiamine + Orthophosphate (R02135, EC 3.1.3.100). Catalysed by ribosome biogenesis GTPase / thiamine phosphate phosphatase: SSU12_1932.
* Thiamine => Thiamin diphosphate. ATP + Thiamine <=> AMP + Thiamin diphosphate (R00619, EC 2.7.6.2). Catalysed by thiamine pyrophosphokinase: SSU12_1930.
* Thiamin diphosphate => Thiamin monophosphate. Thiamin diphosphate + H2O <=> Thiamin monophosphate + Orthophosphate (R00615, EC 3.6.1.-). Catalysed by ribosome biogenesis GTPase / thiamine phosphate phosphatase: SSU12_1932.
* Thiamin diphosphate => Thiamin triphosphate. Thiamin diphosphate + ADP <=> Thiamin triphosphate + AMP (R11319, EC 2.7.4.3). Catalysed by adenylate kinase: adk (SSU12_0093).
* [Enzyme]-cysteine + L-Cysteine => [Enzyme]-S-sulfanylcysteine. [Enzyme]-cysteine + L-Cysteine <=> [Enzyme]-S-sulfanylcysteine + L-Alanine (R07460, EC 2.8.1.7). Catalysed by cysteine desulfurase: SSU12_0983, SSU12_0723.

## Modules complete in this genome
* Thiamine salvage pathway, HMP/HET => TMP (M00899)
